AGORA2 Klebsiella pneumoniae ATCC BAA 1705: Biotin metabolism
Organism: Klebsiella pneumoniae ATCC BAA 1705
19 reactions and 17 genes.
Reactions are grouped by the subsystem they have in other AGORA2 strains.

- L-alanine + proton + Pimeloyl-CoA <-> 8-Amino-7-oxononanoate + Carbon dioxide + Coenzyme A in the cytoplasm. 8-amino-7-oxononanoate synthase (EC 2.3.1.47), no gene assigned.
- 8-Amino-7-oxononanoate + S-Adenosyl-L-methionine <-> S-Adenosyl-4-methylthio-2-oxobutanoate + 7,8-Diaminononanoate in the cytoplasm. adenosylmethionine-8-amino-7-oxononanoate transaminase (EC 2.6.1.62), encoded by 1276652.3.3797.peg or 1276652.3.4007.peg.
- ATP + Carbon dioxide + 7,8-Diaminononanoate -> ADP + Dethiobiotin + 3 proton + hydrogenphosphate in the cytoplasm. dethiobiotin synthase (EC 6.3.3.3), encoded by 1276652.3.4011.peg or 1276652.3.4094.peg.
- S-Adenosyl-L-methionine + Dethiobiotin + Sulfur -> Biotin + 5-Deoxyadenosine + proton + L-methionine in the cytoplasm. Biotin synthase (EC 2.8.1.6), encoded by 1276652.3.4008.peg.
- Biotin amide + Water <-> Biotin + Ammonium in the cytoplasm. Biotin-amide amidohydrolase, encoded by KPBAA1705_RS09510 or KPBAA1705_RS04600 or WP_002883011.1.
- d-biotin d-sulfoxide + proton + Nicotinamide adenine dinucleotide - reduced -> Biotin + Water + Nicotinamide adenine dinucleotide in the cytoplasm. Biotin sulfoxide reductase (EC 1.-.-.-), encoded by WP_004151652.1 or KPBAA1705_RS11715 or KPBAA1705_RS08585 or WP_004152428.1.
- d-biotin d-sulfoxide + proton + Nicotinamide adenine dinucleotide phosphate - reduced -> Biotin + Water + Nicotinamide adenine dinucleotide phosphate in the cytoplasm. Biotin sulfoxide reductase (EC 1.-.-.-), encoded by KPBAA1705_RS08585 or WP_004152428.1 or WP_004151652.1 or KPBAA1705_RS11715.
- Holocarboxylase (biotin covalent bound to Lys residue of apoC) + ATP + Bicarbonate -> ADP + Carboxybiotin-carboxyl-carrier protein + proton + hydrogenphosphate in the cytoplasm. biotin-carboxyl-carrier-protein:carbon-dioxide ligase (ADP-forming), encoded by (KPBAA1705_RS00515 and KPBAA1705_RS22500 and unknown gene and KPBAA1705_RS22505) or WP_004143002.1.
- Biocytin + Water -> Biotin + L-lysine in the cytoplasm. Biotinidase (Biotin) (EC 3.5.1.12), encoded by KPBAA1705_RS09510 or KPBAA1705_RS04600 or WP_002883011.1.
- S-Adenosyl-L-methionine + Malonyl-CoA -> S-Adenosyl-L-homocysteine + Malonyl-CoA methyl ester in the cytoplasm. Malonyl-CoA methyltransferase BioC (EC 2.1.1.197), no gene assigned.
- proton + Malonyl-[acyl-carrier protein] + Malonyl-CoA methyl ester -> 3-ketoglutaryl-ACP methyl ester + Carbon dioxide + Coenzyme A in the cytoplasm. Malonyl-CoA condensation catalyzed by FabH, no gene assigned.
- 3-ketoglutaryl-ACP methyl ester + proton + Nicotinamide adenine dinucleotide phosphate - reduced -> 3-hydroxyglutaryl-ACP methyl ester + Nicotinamide adenine dinucleotide phosphate in the cytoplasm. 3-ketoacyl-ACP-reductase (FabG), no gene assigned.
- 3-hydroxyglutaryl-ACP methyl ester -> Enoylglutaryl-ACP methyl ester + Water in the cytoplasm. 3-hydroxyacyl-ACP-dehydratase (FabZ), no gene assigned.
- Enoylglutaryl-ACP methyl ester + proton + Nicotinamide adenine dinucleotide phosphate - reduced -> Glutaryl-ACP methyl ester + Nicotinamide adenine dinucleotide phosphate in the cytoplasm. Enoyl-ACP-reductase (FabI), no gene assigned.
- Glutaryl-ACP methyl ester + proton + Malonyl-[acyl-carrier protein] -> 3-ketopimeloyl-ACP methyl ester + acyl carrier protein + Carbon dioxide in the cytoplasm. Glutaryl-ACP condensation catalyzed by FabB or FabF, no gene assigned.
- 3-ketopimeloyl-ACP methyl ester + proton + Nicotinamide adenine dinucleotide phosphate - reduced -> 3-hydroxypimeloyl-ACP methyl ester + Nicotinamide adenine dinucleotide phosphate in the cytoplasm. 3-ketoacyl-ACP-reductase (FabG), no gene assigned.
- 3-hydroxypimeloyl-ACP methyl ester -> Enoylpimeloyl-ACP methyl ester + Water in the cytoplasm. 3-hydroxyacyl-ACP-dehydratase (FabZ), no gene assigned.
- Enoylpimeloyl-ACP methyl ester + proton + Nicotinamide adenine dinucleotide phosphate - reduced -> Nicotinamide adenine dinucleotide phosphate + Pimeloyl-ACP methyl ester in the cytoplasm. Enoyl-ACP-reductase (FabI), no gene assigned.
- Water + Pimeloyl-ACP methyl ester -> proton + methanol + Pimeloyl-ACP in the cytoplasm. Cleavage of ester from pimeloyl-ACP methyl ester (BioH) (EC 3.1.1.85), encoded by 1276652.3.3374_4.peg.

Genes: 1276652.3.3797.peg, 1276652.3.4007.peg, KPBAA1705_RS09510, KPBAA1705_RS04600, WP_002883011.1, WP_004151652.1, KPBAA1705_RS11715, KPBAA1705_RS08585, WP_004152428.1, KPBAA1705_RS00515, KPBAA1705_RS22500, KPBAA1705_RS22505, WP_004143002.1, 1276652.3.4008.peg, 1276652.3.4011.peg, 1276652.3.4094.peg, 1276652.3.3374_4.peg